One subsystem of KBase model GCF_001011035.1, a genome-scale metabolic model of Streptomyces sp. CNQ-509: 43 reactions and 38 genes.
The model file names no subsystems; reactions are grouped by the subsystem or pathway that their identifiers have in BiGG, VMH, KEGG or MetaCyc, so a group may be only a fragment of its pathway.

- ATP + CMP + H+ <=> ADP + CDP in the cytosol. ATP:CMP phosphotransferase (EC 2.7.4.14, 2.7.4.25), encoded by AA958_RS04905.
- CDP + trdrd => H2O + dCDP + trdox in the cytosol. 2'-Deoxycytidine diphosphate:oxidized-thioredoxin 2'-oxidoreductase (EC 1.17.4.1), encoded by AA958_RS23640 or AA958_RS23645.
- ATP + dCDP <=> ADP + dCTP in the cytosol. ATP:dCDP phosphotransferase (EC 2.7.4.6), encoded by AA958_RS09615.
- ATP + H+ + dCMP <=> ADP + dCDP in the cytosol. ATP:dCMP phosphotransferase (EC 2.7.4.14, 2.7.4.25), encoded by AA958_RS04905.
- NADPH + H+ + trdox <=> NADP + trdrd in the cytosol. NADPH:oxidized-thioredoxin oxidoreductase (EC 1.6.4.5, 1.8.1.9), encoded by AA958_RS16155 and AA958_RS32325 and AA958_RS20220 and AA958_RS24525 and AA958_RS29400 and AA958_RS20215.
- UDP + trdrd => H2O + dUDP + trdox in the cytosol. 2'-Deoxyuridine 5'-diphosphate:oxidized-thioredoxin 2'-oxidoreductase (EC 1.17.4.1), encoded by AA958_RS23640 or AA958_RS23645.
- ATP + dUDP <=> ADP + dUTP in the cytosol. ATP:dUDP phosphotransferase (EC 2.7.4.6), encoded by AA958_RS09615.
- H2O + dUTP => PPi + 2 H+ + dUMP in the cytosol. dUTP nucleotidohydrolase (EC 3.6.1.19, 3.6.1.23), encoded by AA958_RS26965.
- H2O + dUMP => Phosphate + Deoxyuridine in the cytosol. 2'-Deoxyuridine 5'-monophosphate phosphohydrolase (EC 3.1.3.5), encoded by AA958_RS14025 and AA958_RS13560.
- Phosphate + Deoxyuridine <=> Uracil + deoxyribose-1-phosphate in the cytosol. deoxyuridine:orthophosphate 2-deoxy-D-ribosyltransferase (EC 2.4.2.1, 2.4.2.23, 2.4.2.3), encoded by AA958_RS22175.
- Uracil + ribose-5-phosphate => H2O + Pseudouridine 5'-phosphate in the cytosol. uracil hydro-lyase (adding D-ribose 5-phosphate;pseudouridine-5'-phosphate-forming) (EC 3.2.-.-, 4.2.1.70), encoded by (AA958_RS21325 and AA958_RS26320) or (AA958_RS01625 and AA958_RS06475 and AA958_RS04915).
- Uracil + PRPP => PPi + H+ + UMP in the cytosol. UMP:diphosphate phospho-alpha-D-ribosyltransferase (EC 2.4.2.9), encoded by AA958_RS03135 and AA958_RS15265.
- H2O + UMP => Phosphate + Uridine in the cytosol. Uridine 5'-monophosphate phosphohydrolase (EC 3.1.3.5), encoded by AA958_RS14025 and AA958_RS13560.
- GTP + Uridine <=> GDP + H+ + UMP in the cytosol. GTP:uridine 5'-phosphotransferase (EC 2.7.1.48), encoded by AA958_RS05855.
- ATP + Uridine <=> ADP + H+ + UMP in the cytosol. ATP:uridine 5'-phosphotransferase (EC 2.7.1.48), encoded by AA958_RS05855.
- ITP + Uridine <=> H+ + IDP + UMP in the cytosol. ITP:uridine 5'-phosphotransferase (EC 2.7.1.48), encoded by AA958_RS05855.
- ITP + Cytidine <=> CMP + H+ + IDP in the cytosol. ITP:cytidine 5'-phosphotransferase (EC 2.7.1.48), encoded by AA958_RS04905.
- H2O + H+ + Cytidine <=> NH3 + Uridine in the cytosol. Cytidine aminohydrolase (EC 3.5.4.5), encoded by AA958_RS22050.
- Phosphate + Thymidine <=> Thymine + deoxyribose-1-phosphate in the cytosol. thymidine:phosphate deoxy-alpha-D-ribosyltransferase (EC 2.4.2.2, 2.4.2.4), encoded by AA958_RS22045.
- 5-10-Methylenetetrahydrofolate + dUMP => dTMP + Dihydrofolate in the cytosol. 5,10-Methylenetetrahydrofolate:dUMP C-methyltransferase (EC 2.1.1.45), encoded by AA958_RS08555.
- H2O + dTMP => Phosphate + Thymidine in the cytosol. Thymidylate 5'-phosphohydrolase (EC 3.1.3.35, 3.1.3.5), encoded by AA958_RS13560 and AA958_RS14025.
- ATP + H+ + dTMP <=> ADP + dTDP in the cytosol. ATP:dTMP phosphotransferase (EC 2.7.4.12, 2.7.4.13, 2.7.4.9), encoded by AA958_RS14280.
- ATP + dTDP <=> ADP + TTP in the cytosol. ATP:dTDP phosphotransferase (EC 2.7.4.6), encoded by AA958_RS09615.
- ATP + CDP <=> ADP + CTP in the cytosol. ATP:CDP phosphotransferase (EC 2.7.4.6), encoded by AA958_RS09615.
- ATP + NH3 + UTP <=> ADP + Phosphate + CTP + 2 H+ in the cytosol. UTP:ammonia ligase(ADP-forming) (EC 6.3.4.2), encoded by AA958_RS04955.
- H2O + dCMP => Phosphate + Deoxycytidine in the cytosol. 2'-Deoxycytidine 5'-monophosphate phosphohydrolase (EC 3.1.3.-, 3.1.3.5), encoded by AA958_RS14025 and AA958_RS13560.
- H2O + H+ + Deoxycytidine => NH3 + Deoxyuridine in the cytosol. Deoxycytidine aminohydrolase (EC 3.5.4.14, 3.5.4.5), encoded by AA958_RS22050.
- H2O + H+ + Cytosine => NH3 + Uracil in the cytosol. Cytosine aminohydrolase (EC 3.5.4.1), encoded by AA958_RS20835 and AA958_RS20840.
- PRPP + Orotate => PPi + H+ + Orotidylic acid in the cytosol. Orotidine-5'-phosphate:diphosphate phospho-alpha-D-ribosyl-transferase (EC 2.4.2.10), encoded by AA958_RS17675.
- H+ + Orotidylic acid => CO2 + UMP in the cytosol. orotidine-5'-phosphate carboxy-lyase (UMP-forming) (EC 4.1.1.23), encoded by AA958_RS03100.
- H2O + S-Dihydroorotate <=> H+ + N-Carbamoyl-L-aspartate in the cytosol. (S)-Dihydroorotate amidohydrolase (EC 3.5.2.3), encoded by AA958_RS00405 and AA958_RS03125.
- H2O + CMP => Phosphate + Cytidine in the cytosol. Cytidine-5'-monophosphate phosphohydrolase (EC 3.1.3.5, 3.1.3.91), encoded by AA958_RS13560 and AA958_RS14025.
- GTP + Cytidine <=> GDP + CMP + H+ in the cytosol. GTP:cytidine 5'-phosphotransferase (EC 2.7.1.-, 2.7.1.48), encoded by AA958_RS05855.
- ATP + Cytidine <=> ADP + CMP + H+ in the cytosol. ATP:cytidine 5'-phosphotransferase (EC 2.7.1.-, 2.7.1.213, 2.7.1.48), encoded by AA958_RS05855.
- UTP + Cytidine <=> UDP + CMP + H+ in the cytosol. UTP:cytidine 5'-phosphotransferase (EC 2.7.1.48), encoded by AA958_RS05855.
- H2O + H+ + 5-Methylcytosine => NH3 + Thymine in the cytosol. 5-Methylcytosine aminohydrolase (EC 3.5.4.1), encoded by AA958_RS20840 and AA958_RS20835.
- H2O + UppppU => UTP + H+ + UMP in the cytosol. P1,P4-bis(5'-uridyl)-tetraphosphate uridylohydrolase (EC 3.6.1.17), encoded by AA958_RS09330.
- H2O + ATP + L-Glutamine + UTP => ADP + Phosphate + L-Glutamate + CTP + 2 H+ in the cytosol. UTP:L-glutamine amido-ligase (ADP-forming) (EC 6.3.4.2), encoded by AA958_RS04955.
- ATP + UDP <=> ADP + UTP in the cytosol. ATP:UDP phosphotransferase (EC 2.7.4.6), encoded by AA958_RS09615.
- H2O + 2 ATP + L-Glutamine + H2CO3 => 2 ADP + Phosphate + L-Glutamate + 2 H+ + Carbamoylphosphate in the cytosol. hydrogen-carbonate:L-glutamine amido-ligase (ADP-forming, carbamate-phosphorylating) (EC 6.3.5.5), encoded by AA958_RS03115 and AA958_RS03110.
- L-Aspartate + Carbamoylphosphate => Phosphate + H+ + N-Carbamoyl-L-aspartate in the cytosol. Carbamoyl-phosphate:L-aspartate carbamoyltransferase (EC 2.1.3.2), encoded by AA958_RS03130.
- H2O + Hydrouracil => H+ + 3-Ureidopropanoate in the cytosol. 5,6-Dihydrouracil amidohydrolase (EC 3.5.2.2), encoded by AA958_RS28560.
- H2O + Dihydrothymine => H+ + 3-Ureidoisobutyrate in the cytosol. 5,6-Dihydrothymine amidohydrolase (EC 3.5.2.2), encoded by AA958_RS28560.

Genes: AA958_RS04905, AA958_RS09615, AA958_RS14025, AA958_RS13560, AA958_RS03100, AA958_RS20835, AA958_RS20840, AA958_RS17675, AA958_RS00405, AA958_RS03125, AA958_RS05855, AA958_RS22045, AA958_RS21325, AA958_RS26320, AA958_RS01625, AA958_RS06475, AA958_RS04915, AA958_RS03135, AA958_RS15265, AA958_RS04955, AA958_RS03130, AA958_RS09330, AA958_RS03115, AA958_RS03110, AA958_RS22050, AA958_RS28560, AA958_RS23640, AA958_RS23645, AA958_RS22175, AA958_RS26965, AA958_RS14280, AA958_RS16155, AA958_RS32325, AA958_RS20220, AA958_RS24525, AA958_RS29400, AA958_RS20215, AA958_RS08555

Subsystem: Pyrimidine metabolism